Glycerolipid metabolism in Megasphaera elsdenii (metagenomic species pangenome msp_0501)
Subsystem of Gut microbiome atlas model msp_0501, a genome-scale metabolic model of Megasphaera elsdenii (metagenomic species pangenome msp_0501). It holds 13 reactions.
The model file names no subsystems; reactions are grouped by the subsystem or pathway that their identifiers have in BiGG, VMH, KEGG or MetaCyc, so a group may be only a fragment of its pathway.

1. Glycerol:NAD+ oxidoreductase (rxn00762), EC 1.1.1.6
   NADH + H+ + Glycerone -> NAD + Glycerol  (cytosol)

2. ATP:glycerol 3-phosphotransferase (rxn00615), EC 2.7.1.30
   ATP + Glycerol -> ADP + Glycerol-3-phosphate  (cytosol)

3. acyl-CoA:sn-glycerol-3-phosphate 1-O-acyltransferase (rxn05901), EC 2.3.1.15
   Glycerol-3-phosphate + Acyl-CoA -> CoA + 1-Acyl-sn-glycerol 3-phosphate  (cytosol)

4. 1-acylglycerol-3-phosphate O-acyltransferase (rxn06140), EC 2.3.1.51
   1-Acyl-sn-glycerol 3-phosphate + Acyl-CoA -> CoA + 1,2-diacyl-sn-glycerol 3-phosphate  (cytosol)

5. Glycerol:NAD+ oxidoreductase (rxn00763), EC 1.1.1.1, 1.1.1.2, 1.1.1.21, 1.1.1.72
   NADH + H+ + D-Glyceraldehyde -> NAD + Glycerol  (cytosol)

6. Glycerol:NADP+ oxidoreductase (rxn00765), EC 1.1.1.1, 1.1.1.2, 1.1.1.21, 1.1.1.72
   NADPH + H+ + D-Glyceraldehyde -> NADP + Glycerol  (cytosol)

7. D-Glyceraldehyde:NAD+ oxidoreductase (rxn01286), EC 1.2.1.3
   H2O + NAD + D-Glyceraldehyde -> NADH + 2 H+ + Glycerate  (cytosol)

8. propane-1,3-diol:NAD+ 1-oxidoreductase (rxn02235), EC 1.1.1.202
   NADH + H+ + 3-Hydroxypropanal -> NAD + 1,3-Propanediol  (cytosol)

9. Digalactosyl-diacylglycerol galactohydrolase (rxn11609), EC 3.2.1.22
   H2O + DGDG -> Galactose + MGDG  (cytosol)

10. ATP:1,2-diacylglycerol 3-phosphotransferase (rxn06139), EC 2.7.1.107
   ATP + 1,2-Diacyl-sn-glycerol -> ADP + 1,2-diacyl-sn-glycerol 3-phosphate  (cytosol)

11. UDPglucose:1,2-diacylglycerol 3-D-glucosyltransferase (rxn06219), EC 2.4.1.157
   UDP-glucose + 1,2-Diacyl-sn-glycerol <-> UDP + Glcbeta1->3acyl2Gro  (cytosol)

12. Diglucosyl diacylglycerol synthase (rxn06671), EC 2.4.1.-
   UDP-glucose + Glcbeta1->3acyl2Gro <-> UDP + Diglucosyl-diacylglycerol  (cytosol)

13. Phosphatidylglycerol:membrane-derived-oligosaccharide-D-glucose (rxn06850), EC 2.7.8.20
   Phosphatidylglycerol + Diglucosyl-diacylglycerol <-> 1,2-Diacyl-sn-glycerol + Glycerophosphoglycoglycerolipid  (cytosol)